SRR9219825.asm1 (Gibbons-Lab/2021_microbiome_course_data): Purine metabolism (De novo)
Organism: an organism or community that the file does not name
3 reactions and 4 genes.
The model file names no subsystems; reactions are grouped by the subsystem or pathway that their identifiers have in BiGG, VMH, KEGG or MetaCyc, so a group may be only a fragment of its pathway.

- ATP + Glycine + 5-Phospho-beta-D-ribosylamine ⇌ ADP + N1-(5-Phospho-D-ribosyl)glycinamide + H+ + Phosphate in the cytosol. Phosphoribosylamine---glycine ligase (EC 6.3.4.13), encoded by k141_20_509.
- ATP + 2-(Formamido)-N1-(5-phospho-D-ribosyl)acetamidine → ADP + 5-amino-1-(5-phospho-D-ribosyl)imidazole + Phosphate + H+ in the cytosol. Phosphoribosylformylglycinamidine cyclo-ligase (EC 6.3.3.1), encoded by k141_20_508.
- 5-amino-1-(5-phospho-D-ribosyl)imidazole + ATP + CO2 + H2O → 5-amino-1-(5-phospho-D-ribosyl)imidazole-4-carboxylate + ADP + 2 H+ + Phosphate in the cytosol. Phosphoribosylaminoimidazole carboxylase  ATP dependent, encoded by k141_20_518 and k141_20_519.

Genes: k141_20_518, k141_20_519, k141_20_509, k141_20_508